Cardiolipin Biosynthesis CL(12:0/i-12:0/16:0/23:0) (SMP0267103)

Organism: Mus musculus
Category: Metabolite Pathway / Metabolic

Description:
Cardiolipin (CL) is an important component of the inner mitochondrial membrane where it constitutes about 20% of the total lipid composition. It is essential for the optimal function of numerous enzymes that are involved in mitochondrial energy metabolism (Wikipedia). Cardiolipin biosynthesis occurs mainly in the mitochondria, but there also exists an alternative synthesis route for CDP-diacylglycerol that takes place in the endoplasmic reticulum. This second route may supplement this pathway. All membrane-localized enzymes are coloured dark green in the image. First, dihydroxyacetone phosphate (or glycerone phosphate) from glycolysis is used by the cytosolic enzyme glycerol-3-phosphate dehydrogenase [NAD(+)] to synthesize sn-glycerol 3-phosphate. Second, the mitochondrial outer membrane enzyme glycerol-3-phosphate acyltransferase esterifies an acyl-group to the sn-1 position of sn-glycerol 3-phosphate to form 1-acyl-sn-glycerol 3-phosphate (lysophosphatidic acid or LPA). Third, the enzyme 1-acyl-sn-glycerol-3-phosphate acyltransferase converts LPA into phosphatidic acid (PA or 1,2-diacyl-sn-glycerol 3-phosphate) by esterifying an acyl-group to the sn-2 position of the glycerol backbone. PA is then transferred to the inner mitochondrial membrane to continue cardiolipin synthesis. Fourth, magnesium-dependent phosphatidate cytidylyltransferase catalyzes the conversion of PA into CDP-diacylglycerol. Fifth, CDP-diacylglycerol--glycerol-3-phosphate 3-phosphatidyltransferase synthesizes phosphatidylglycerophosphate (PGP). Sixth, phosphatidylglycerophosphatase and protein-tyrosine phosphatase dephosphorylates PGP to form phosphatidylglycerol (PG). Last, cardiolipin synthase catalyzes the synthesis of cardiolipin by transferring a phosphatidyl group from a second CDP-diacylglycerol to PG. It requires a divalent metal cation cofactor.

References:
PMID 3027100, PMID 3755721, PMID 3015943, PMID 1721057, PMID 16682971, PMID 16141072